Transport in an organism or community that the file does not name
Subsystem of iJL208 with inactive CHTNDAe (jclachance/iJL208), a genome-scale metabolic model of an organism or community that the file does not name. It holds 64 reactions and 42 genes.

- Acetate [cytosol] <-> Acetate [extracellular space]. Acetate transporter, no gene assigned.
- Adenine [cytosol] + H+ [extracellular space] <-> Adenine [extracellular space] + H+ [cytosol]. Adenine transport in via proton symport, encoded by nox or Mfl413 or Mfl658.
- L-Arginine [extracellular space] + H+ [extracellular space] -> L-Arginine [cytosol] + H+ [cytosol]. L-arginine transport in via proton symport, encoded by Mfl605 or (Mfl183 and Mfl184).
- L-Ascorbate [extracellular space] + Phosphoenolpyruvate [cytosol] -> L-ascorbate-6-phosphate [cytosol] + Pyruvate [cytosol]. L-ascorbate transport via PEP:Pyr PTS, encoded by ulaA and Mfl565.
- L-Asparagine [extracellular space] + H+ [extracellular space] -> L-Asparagine [cytosol] + H+ [cytosol]. L-asparagine transport in via proton symport, encoded by Mfl605 or (Mfl183 and Mfl184).
- Choline [cytosol] <-> Choline [extracellular space]. Choline transport diffusion, no gene assigned.
- CO2 [extracellular space] <-> CO2 [cytosol]. CO2 transporter via diffusion, no gene assigned.
- CoA [extracellular space] <-> CoA [cytosol]. CoA transporter, no gene assigned.
- L-alanyl-L-aspartate [extracellular space] + ATP [cytosol] + H2O [cytosol] -> ADP [cytosol] + L-alanyl-L-aspartate [cytosol] + H+ [cytosol] + Phosphate [cytosol]. Dipeptide transport via ABC system (ala-asp), encoded by Mfl094 and Mfl095 and Mfl096 and dppF and Mfl098.
- ATP [cytosol] + glycyl-L-glutamic acid [extracellular space] + H2O [cytosol] -> ADP [cytosol] + glycyl-L-glutamic acid [cytosol] + H+ [cytosol] + Phosphate [cytosol]. Dipeptide transport via ABC system (gly-glu), encoded by Mfl094 and Mfl095 and Mfl096 and dppF and Mfl098.
- ATP [cytosol] + N-Glycyl-L-methionine [extracellular space] + H2O [cytosol] -> ADP [cytosol] + N-Glycyl-L-methionine [cytosol] + H+ [cytosol] + Phosphate [cytosol]. Dipeptide transport via ABC system (gly-met), encoded by Mfl094 and Mfl095 and Mfl096 and dppF and Mfl098.
- ATP [cytosol] + H2O [cytosol] + met-L-ala-L [extracellular space] -> ADP [cytosol] + H+ [cytosol] + met-L-ala-L [cytosol] + Phosphate [cytosol]. Dipeptide transport via ABC system (met-ala), encoded by Mfl094 and Mfl095 and Mfl096 and dppF and Mfl098.
- ATP [cytosol] + N-glycyl-L-aspartic acid [extracellular space] + H2O [cytosol] -> ADP [cytosol] + N-glycyl-L-aspartic acid [cytosol] + H+ [cytosol] + Phosphate [cytosol]. Dipeptide transport via ABC system (gly-asp), encoded by Mfl094 and Mfl095 and Mfl096 and dppF and Mfl098.
- ATP [cytosol] + L-Proline, 1-glycyl- [extracellular space] + H2O [cytosol] -> ADP [cytosol] + L-Proline, 1-glycyl- [cytosol] + H+ [cytosol] + Phosphate [cytosol]. Dipeptide transport via ABC system (gly-pro-L), encoded by Mfl094 and Mfl095 and Mfl096 and dppF and Mfl098.
- ATP [cytosol] + Cys-Gly [extracellular space] + H2O [cytosol] -> ADP [cytosol] + Cys-Gly [cytosol] + H+ [cytosol] + Phosphate [cytosol]. Dipeptide transport via ABC system (cgly), encoded by Mfl094 and Mfl095 and Mfl096 and dppF and Mfl098.
- ala-L-gln-L [extracellular space] + ATP [cytosol] + H2O [cytosol] -> ADP [cytosol] + ala-L-gln-L [cytosol] + H+ [cytosol] + Phosphate [cytosol]. Dipeptide transport via ABC system (ala-gln), encoded by Mfl094 and Mfl095 and Mfl096 and dppF and Mfl098.
- ala-L-glu-L [extracellular space] + ATP [cytosol] + H2O [cytosol] -> ADP [cytosol] + ala-L-glu-L [cytosol] + H+ [cytosol] + Phosphate [cytosol]. Dipeptide transport via ABC system (ala-glu), encoded by Mfl094 and Mfl095 and Mfl096 and dppF and Mfl098.
- L-alanylglycine [extracellular space] + ATP [cytosol] + H2O [cytosol] -> L-alanylglycine [cytosol] + ADP [cytosol] + H+ [cytosol] + Phosphate [cytosol]. Dipeptide transport via ABC system (ala-gly), encoded by Mfl094 and Mfl095 and Mfl096 and dppF and Mfl098.
- Alanylhistidine [extracellular space] + ATP [cytosol] + H2O [cytosol] -> ADP [cytosol] + Alanylhistidine [cytosol] + H+ [cytosol] + Phosphate [cytosol]. Dipeptide transport via ABC system (ala-his), encoded by Mfl094 and Mfl095 and Mfl096 and dppF and Mfl098.
- N-L-Alanyl-L-leucine [extracellular space] + ATP [cytosol] + H2O [cytosol] -> ADP [cytosol] + N-L-Alanyl-L-leucine [cytosol] + H+ [cytosol] + Phosphate [cytosol]. Dipeptide transport via ABC system (ala-leu), encoded by Mfl094 and Mfl095 and Mfl096 and dppF and Mfl098.
- N-L-alanyl-L-threonine [extracellular space] + ATP [cytosol] + H2O [cytosol] -> ADP [cytosol] + N-L-alanyl-L-threonine [cytosol] + H+ [cytosol] + Phosphate [cytosol]. Dipeptide transport via ABC system (ala-thr), encoded by Mfl094 and Mfl095 and Mfl096 and dppF and Mfl098.
- ATP [cytosol] + glycyl-L-asparagine [extracellular space] + H2O [cytosol] -> ADP [cytosol] + glycyl-L-asparagine [cytosol] + H+ [cytosol] + Phosphate [cytosol]. Dipeptide transport via ABC system (gly-asn), encoded by Mfl094 and Mfl095 and Mfl096 and dppF and Mfl098.
- ATP [cytosol] + L-Glycylglutamine [extracellular space] + H2O [cytosol] -> ADP [cytosol] + L-Glycylglutamine [cytosol] + H+ [cytosol] + Phosphate [cytosol]. Dipeptide transport via ABC system (gly-gln), encoded by Mfl094 and Mfl095 and Mfl096 and dppF and Mfl098.
- Folate [extracellular space] + H+ [extracellular space] <-> Folate [cytosol] + H+ [cytosol]. folate transport via proton simport, encoded by Mfl061 and Mfl086.
- D-Fructose [extracellular space] + Phosphoenolpyruvate [cytosol] -> D-Fructose 6-phosphate [cytosol] + Pyruvate [cytosol]. Fructose transport via PEP:Pyr PTS (f6p generating), encoded by fruA.
- D-Glucosamine [extracellular space] + Phosphoenolpyruvate [cytosol] -> D-Glucosamine 6-phosphate [cytosol] + Pyruvate [cytosol]. D-glucosamine transport via PEP:Pyr PTS, encoded by Mfl519 and Mfl565.
- D-Glucose [extracellular space] + Phosphoenolpyruvate [cytosol] -> D-Glucose 6-phosphate [cytosol] + Pyruvate [cytosol]. D-glucose transport via PEP:Pyr PTS, encoded by (Mfl187 and Mfl565) or (ptsG_1 and Mfl565).
- L-Glutamate [extracellular space] + Sodium [extracellular space] -> L-Glutamate [cytosol] + Sodium [cytosol]. Na+/glutamate symport, encoded by Mfl652.
- ATP [cytosol] + Glycerol 3-phosphate [extracellular space] + H2O [cytosol] -> ADP [cytosol] + Glycerol 3-phosphate [cytosol] + H+ [cytosol] + Phosphate [cytosol]. sn-Glycerol 3-phosphate transport via ABC system (EC 3.6.3.20), encoded by ugpE and Mfl023 and ugpC and ugpA.
- Guanine [cytosol] + H+ [extracellular space] <-> Guanine [extracellular space] + H+ [cytosol]. Guanine transport via proton symport, encoded by nox or Mfl413 or Mfl658.
- H2O [extracellular space] <-> H2O [cytosol]. H2O transport via diffusion, no gene assigned.
- H+ [extracellular space] + L-Histidine [extracellular space] -> H+ [cytosol] + L-Histidine [cytosol]. L-histidine transport in via proton symport, encoded by Mfl605 or (Mfl183 and Mfl184).
- H+ [extracellular space] + L-Isoleucine [extracellular space] -> H+ [cytosol] + L-Isoleucine [cytosol]. L-isoleucine transport in via proton symport, encoded by Mfl605 or (Mfl183 and Mfl184).
- H+ [extracellular space] + Myo-Inositol [extracellular space] <-> H+ [cytosol] + Myo-Inositol [cytosol]. Myo-inositol transport, no gene assigned.
- H+ [extracellular space] + L-Lysine [cytosol] <-> H+ [cytosol] + L-Lysine [extracellular space]. L-lysine transport out via proton antiport, no gene assigned.
- L-Lactate [cytosol] <-> L-Lactate [extracellular space]. L-lactate export via diffusion, no gene assigned.
- L-Malate [extracellular space] <-> L-Malate [cytosol]. Malate exchange, diffusion, encoded by Mfl378.
- D-mannose [extracellular space] + Phosphoenolpyruvate [cytosol] -> D-Mannose 6-phosphate [cytosol] + Pyruvate [cytosol]. D-mannose transport via PEP:Pyr PTS, encoded by ptsG_1 and Mfl565.
- ATP [cytosol] + H2O [cytosol] + L-Methionine [extracellular space] <-> ADP [cytosol] + H+ [cytosol] + L-Methionine [cytosol] + Phosphate [cytosol]. L-methionine transport via ABC system, no gene assigned.
- H+ [extracellular space] + Nicotinamide [extracellular space] <-> H+ [cytosol] + Nicotinamide [cytosol]. Nicotinamide transport in via proton symport, encoded by nox or Mfl413 or Mfl658.
- Oxygen [extracellular space] <-> O2 [cytosol]. O2 transport by diffusion, no gene assigned.
- Octadecanoate (n-C18:0) [cytosol] <-> Octadecanoate (n-C18:0) [extracellular space]. Octadecanoate (n-C18:0) transport, encoded by degV and degV.
- H+ [extracellular space] + L-Phenylalanine [extracellular space] <-> H+ [cytosol] + L-Phenylalanine [cytosol]. L-phenylalanine transport in/out via proton symport, no gene assigned.
- ATP [cytosol] + H2O [cytosol] + Phosphonate [extracellular space] -> ADP [cytosol] + H+ [cytosol] + Phosphate [cytosol] + Phosphonate [cytosol]. Phosphonate Transport abc, encoded by P29 and Mfl571. Closed in the default model.
- H+ [extracellular space] + L-Proline [extracellular space] -> H+ [cytosol] + L-Proline [cytosol]. L-proline transport in via proton symport, encoded by Mfl605 or (Mfl183 and Mfl184).
- Ornithine [cytosol] + Putrescine [extracellular space] <-> Ornithine [extracellular space] + Putrescine [cytosol]. putrescine/ornithine antiporter, encoded by Mfl664.
- ATP [cytosol] + H2O [cytosol] + Putrescine [extracellular space] -> ADP [cytosol] + H+ [cytosol] + Phosphate [cytosol] + Putrescine [cytosol]. putrescine transport via ABC system (EC 3.6.3.31), encoded by Mfl509 and potB and Mfl511.
- H+ [extracellular space] + Riboflavin [extracellular space] -> H+ [cytosol] + Riboflavin [cytosol]. riboflavin transport in via proton symport, encoded by Mfl576.
- ATP [cytosol] + H2O [cytosol] + D-Ribose [extracellular space] -> ADP [cytosol] + H+ [cytosol] + Phosphate [cytosol] + D-Ribose [cytosol]. D-ribose transport via ABC system (EC 3.6.3.17), encoded by (rbsC and Mfl667) and Mfl669 and Mfl668.
- H+ [extracellular space] + L-Serine [extracellular space] -> H+ [cytosol] + L-Serine [cytosol]. L-serine transport in via proton symport, encoded by Mfl605 or (Mfl183 and Mfl184).
- ATP [cytosol] + H2O [cytosol] + Spermidine [extracellular space] -> ADP [cytosol] + H+ [cytosol] + Phosphate [cytosol] + Spermidine [cytosol]. spermidine transport via ABC system (EC 3.6.3.31), encoded by Mfl509 and potB and Mfl511.
- Phosphoenolpyruvate [cytosol] + Sucrose [extracellular space] -> Pyruvate [cytosol] + Sucrose 6-phosphate [cytosol]. sucrose transport via PEP:Pyr PTS, encoded by (Mfl516 and Mfl527) or (Mfl519 and Mfl565).
- ATP [cytosol] + H2O [cytosol] + Thiamin [extracellular space] -> ADP [cytosol] + H+ [cytosol] + Phosphate [cytosol] + Thiamin [cytosol]. Thiamine transport via ABC system, no gene assigned.
- Thymidine [cytosol] <-> Thymidine [extracellular space]. Thymidine transport via diffusion, no gene assigned.
- Phosphoenolpyruvate [cytosol] + Trehalose [extracellular space] -> Pyruvate [cytosol] + alpha,alpha'-Trehalose 6-phosphate [cytosol]. trehalose transport via PEP:Pyr PTS (EC 2.7.1.69), encoded by Mfl500 and Mfl431 and Mfl426 and Mfl519 and Mfl565.
- H+ [extracellular space] + L-Tryptophan [extracellular space] -> H+ [cytosol] + L-Tryptophan [cytosol]. L-tryptophan transport in via proton symport, encoded by Mfl605 or (Mfl183 and Mfl184).
- H+ [cytosol] + L-Tyrosine [cytosol] <-> H+ [extracellular space] + L-Tyrosine [extracellular space]. tyrosine peroxisomal transport via proton symport, encoded by Mfl605 or (Mfl183 and Mfl184).
- H+ [extracellular space] + Uracil [extracellular space] <-> H+ [cytosol] + Uracil [cytosol]. Uracil transport in via proton symport, encoded by nox or Mfl413 or Mfl658.
- H+ [extracellular space] + L-Valine [extracellular space] -> H+ [cytosol] + L-Valine [cytosol]. L-valine transport in via proton symport, encoded by Mfl605 or (Mfl183 and Mfl184).
- Xanthine [extracellular space] <-> Xanthine [cytosol]. xanthine reversible transport, encoded by Mfl413 or Mfl658.
- Acetaldehyde [extracellular space] <-> Acetaldehyde [cytosol]. Acetaldehyde transport, no gene assigned.
- Guanosine [extracellular space] <-> Guanosine [cytosol]. Guanosine transport, no gene assigned.
- Lipoate [extracellular space] <-> Lipoate [cytosol]. Lipoate transport, no gene assigned.
- 1-Pyrroline-5-carboxylate [cytosol] <-> 1-pyrroline-5-carboxylate [extracellular space]. 1-pyrroline-5-carboxylate transport, no gene assigned.

Genes: nox, Mfl413, Mfl658, Mfl605, Mfl183, Mfl184, ulaA, Mfl565, Mfl094, Mfl095, Mfl096, dppF, Mfl098, Mfl061, Mfl086, fruA, Mfl519, Mfl187, ptsG_1, Mfl652, ugpE, Mfl023, ugpC, ugpA, Mfl378, degV, P29, Mfl571, Mfl664, Mfl509, potB, Mfl511, Mfl576, rbsC, Mfl667, Mfl669, Mfl668, Mfl516, Mfl527, Mfl500, Mfl431, Mfl426